One subsystem of AGORA2 Clostridiaceae nov ERR2221330, a genome-scale metabolic model of Clostridiaceae nov ERR2221330, version 2.01: 9 reactions and 8 genes.

1. 3-deoxy-D-arabino-heptulosonate 7-phosphate synthetase, EC 4.1.2.15
   D-Erythrose 4-phosphate + H2O + Phosphoenolpyruvate -> 2-Dehydro-3-deoxy-D-arabino-heptonate 7-phosphate + phosphate  (cytosol)
   Genes: unknown genes and ERR2221330.contigs.RAST.CDS.1509

2. 3-dehydroquinate synthase, EC 4.2.3.4
   2-Dehydro-3-deoxy-D-arabino-heptonate 7-phosphate -> 3-Dehydroquinate + phosphate  (cytosol)
   Genes: ERR2221330.contigs.RAST.CDS.4599

3. 3-dehydroquinate dehydratase, irreversible, EC 4.2.1.10
   3-Dehydroquinate -> 3-Dehydroshikimate + H2O  (cytosol)
   Genes: ERR2221330.contigs.RAST.CDS.4079

4. shikimate dehydrogenase, EC 1.1.1.25
   3-Dehydroshikimate + H+ + NADPH <-> NADP+ + Shikimate  (cytosol)
   Genes: ERR2221330.contigs.RAST.CDS.4312

5. shikimate kinase, EC 2.7.1.71
   ATP + Shikimate -> ADP + H+ + Shikimate 5-phosphate  (cytosol)
   Genes: ERR2221330.contigs.RAST.CDS.4602

6. 3-phosphoshikimate 1-carboxyvinyltransferase, EC 2.5.1.19
   Phosphoenolpyruvate + Shikimate 5-phosphate <-> 5-O-(1-Carboxyvinyl)-3-phosphoshikimate + phosphate  (cytosol)
   Genes: ERR2221330.contigs.RAST.CDS.4600

7. chorismate synthase, EC 4.2.3.5
   5-O-(1-Carboxyvinyl)-3-phosphoshikimate -> chorismate + phosphate  (cytosol)
   Genes: ERR2221330.contigs.RAST.CDS.4601

8. L-arogenate:2-oxoglutarate aminotransferase, EC 2.6.1.57
   L-Arogenate + Oxaloacetate <-> L-aspartate + Prephenate  (cytosol)
   Genes: ERR2221330.contigs.RAST.CDS.2290

9. Phenylalanine Transaminase, EC 2.6.1.1, 2.6.1.42, 2.6.1.5, 2.6.1.57, 2.6.1.58, 2.6.1.9
   2-Oxoglutarate + L-phenylalanine <-> L-glutamate + keto-phenylpyruvate  (cytosol)
   Genes: ERR2221330.contigs.RAST.CDS.2290

Subsystem: Phenylalanine metabolism